Thiamine metabolism in Peptostreptococcus anaerobius DSM 2949
Subsystem of AGORA 1.03 Peptostreptococcus anaerobius DSM 2949, a genome-scale metabolic model of Peptostreptococcus anaerobius DSM 2949. It holds 8 reactions and 8 genes.

- 5-amino-1-(5-phospho-D-ribosyl)imidazole + Water => 4-Amino-5-hydroxymethyl-2-methylpyrimidine + glycolaldehyde + 0.5 O2 + hydrogenphosphate in the cytosol. 4-amino-5-hydroxymethyl-2-methylpyrimidine synthetase, encoded by g.29656.CDS.1921.
- 4-Amino-5-hydroxymethyl-2-methylpyrimidine + ATP => 4-Amino-2-methyl-5-phosphomethylpyrimidine + ADP + proton in the cytosol. hydroxymethylpyrimidine kinase (ATP) (EC 2.7.1.49), encoded by 1122950.3.peg.1808.
- 4-Amino-2-methyl-5-phosphomethylpyrimidine + ATP => 2-Methyl-4-amino-5-hydroxymethylpyrimidine diphosphate + ADP in the cytosol. phosphomethylpyrimidine kinase (EC 2.7.4.7), encoded by 1122950.3.peg.1808.
- 2-Methyl-4-amino-5-hydroxymethylpyrimidine diphosphate + 4-Methyl-5-(2-phosphoethyl)-thiazole + proton => Diphosphate + Thiamin monophosphate in the cytosol. thiamine-phosphate diphosphorylase (EC 2.5.1.3), encoded by 1122950.3.peg.1807 or 1122950.3.peg.842.
- 5-amino-1-(5-phospho-D-ribosyl)imidazole + Water + Nicotinamide adenine dinucleotide => 4-Amino-2-methyl-5-phosphomethylpyrimidine + 2 Formate + 3 proton + Nicotinamide adenine dinucleotide - reduced in the cytosol. 4-amino-2-methyl-5-phosphomethylpyrimidine synthetase, encoded by 1122950.3.peg.1806.
- ATP + L-cysteine + 1-deoxy-D-xylulose 5-phosphate + L-tyrosine => 4-Hydroxy-benzyl alcohol + 4-Methyl-5-(2-phosphoethyl)-thiazole + L-alanine + AMP + carbon dioxide + Water + proton + Diphosphate in the cytosol. thiazole phosphate synthesis, encoded by 1122950.3.peg.844.
- ATP + Thiamin => AMP + proton + Thiamine diphosphate in the cytosol. Thiamin Pyrophosphokinase (Ec 2.7.6.2), encoded by g.29656.CDS.138.
- Water + Thiamin => 4-Amino-5-hydroxymethyl-2-methylpyrimidine + 4-Methyl-5-(2-hydroxyethyl)-thiazole + proton in the cytosol. thiaminase (EC 3.5.99.2), encoded by g.29656.CDS.98.

Genes: g.29656.CDS.1921, 1122950.3.peg.1806, 1122950.3.peg.1808, 1122950.3.peg.844, g.29656.CDS.138, g.29656.CDS.98, 1122950.3.peg.1807, 1122950.3.peg.842